One subsystem of Onthocola_B_stercoravium_corn_gapFilled_adapted (ParkinsonLab/Chicken_microbiome), a genome-scale metabolic model of an organism or community that the file does not name: 3 reactions and 3 genes.

1. 2-Phospho-D-glycerate 2,3-phosphomutase, EC 5.4.2.12
   2-Phospho-D-glycerate <-> 3-Phosphoglycerate  (cytosol)
   Genes: k141_251_910_218 or k141_46_2356_896
   KEGG R01518; MetaNetX MNXR102547

2. 5,10-Methylenetetrahydrofolate:glycine hydroxymethyltransferase, EC 2.1.2.1
   H2O + Glycine + 5-10-Methylenetetrahydrofolate <-> L-Serine + Tetrahydrofolate  (cytosol)
   Genes: k141_173_4316_5542
   KEGG R00945; MetaNetX MNXR100142

3. 5,10-methylenetetrahydromethanopterin:glycine hydroxymethyltransferase, EC 2.1.2.1
   L-Serine + H4MPT -> H2O + Glycine + 5,10-Methylenetetrahydromethanopterin  (cytosol)
   Genes: k141_173_4316_5542 Closed in the default model.

Genes: k141_173_4316_5542, k141_251_910_218, k141_46_2356_896

Subsystem: photorespiration II